One subsystem of AGORA2 Salmonella enterica subsp enterica serovar Agona str 40 E 08, a genome-scale metabolic model of Salmonella enterica subsp enterica serovar Agona str 40 E 08, version 2.01: 4 reactions and 8 genes.

- NAD+ + All-trans-Retinol <=> H+ + NADH + All-trans-Retinal in the cytosol. Retinol Dehydrogenase (All-Trans) (EC 1.1.1.1, 1.1.1.105), encoded by SA40A_RS17880 or SA40A_RS26950 or WP_000152567.1 or WP_000864936.1 or SA40A_RS18785. Rhea 21287; KEGG R02124; MetaNetX MNXR103439.
- All-trans-Retinol <=> 11-cis-retinol in the cytosol. Retinol Isomerase (11-Cis) (EC 5.2.1.7), encoded by WP_001216339.1. MetaNetX MNXR104002.
- Palmitoyl-CoA (n-C16:0CoA) + 11-cis-retinol <=> 11-Cis-Retinyl-Palmitate + CoA in the cytosol. Long-Chain-Alcohol O-Fatty-Acyltransferase (EC 2.3.1.75, 2.3.1.76, 2.3.1.135), encoded by SA40A_RS09485 or WP_000086692.1. KEGG R08381.
- Acyl coenzyme A + All-trans-Retinol <=> Retinyl Ester + CoA + H+ in the cytosol. Acyl-CoA:retinol O-acyltransferase, encoded by SA40A_RS09485 or WP_000086692.1.

Genes: SA40A_RS09485, WP_000086692.1, SA40A_RS17880, SA40A_RS26950, WP_000152567.1, WP_000864936.1, SA40A_RS18785, WP_001216339.1

Subsystem: Vitamin A metabolism